Lipoic acid metabolism - Salmonella enterica subsp. enterica serovar Typhi P-stx-12
KEGG pathway sex00785
Organism: Salmonella enterica subsp. enterica serovar Typhi P-stx-12 (Prokaryotes > Bacteria > Enterobacteria > Salmonella)
Genes are placed on KEGG's reference pathway by orthology. The organism may not use every step.
Only part of this genome's gene assignments is listed here.
Class: Metabolism > Metabolism of cofactors and vitamins

## Pyruvate oxidation, pyruvate => acetyl-CoA (module M00307, complete in this genome)
Step 1: Pyruvate + Thiamin diphosphate => 2-(alpha-Hydroxyethyl)thiamine diphosphate. Pyruvate + Thiamin diphosphate <=> 2-(alpha-Hydroxyethyl)thiamine diphosphate + CO2 (R00014, EC 1.2.4.1). Catalysed by pyruvate dehydrogenase E1 component: STBHUCCB_1760.
Step 2: 2-(alpha-Hydroxyethyl)thiamine diphosphate + Enzyme N6-(lipoyl)lysine <=> [Dihydrolipoyllysine-residue acetyltransferase] S-acetyldihydrolipoyllysine + Thiamin diphosphate (R03270, EC 1.2.4.1). Catalysed by pyruvate dehydrogenase E1 component: STBHUCCB_1760.
Step 3: [Dihydrolipoyllysine-residue acetyltransferase] S-acetyldihydrolipoyllysine => Acetyl-CoA + Enzyme N6-(dihydrolipoyl)lysine. Acetyl-CoA + Enzyme N6-(dihydrolipoyl)lysine <=> CoA + [Dihydrolipoyllysine-residue acetyltransferase] S-acetyldihydrolipoyllysine (R02569, EC 2.3.1.12). Catalysed by pyruvate dehydrogenase E2 component (dihydrolipoyllysine-residue acetyltransferase): STBHUCCB_1770.
* Alternative to steps 1-3: Pyruvate => Acetyl-CoA. Pyruvate + CoA + NAD+ <=> Acetyl-CoA + CO2 + NADH + H+ (R00209, EC 1.2.1.104). Catalysed by pyruvate dehydrogenase E1 component: STBHUCCB_1760; dihydrolipoyl dehydrogenase: STBHUCCB_1780; pyruvate dehydrogenase E2 component (dihydrolipoyllysine-residue acetyltransferase): STBHUCCB_1770. Alternatively: 2 Reduced ferredoxin + Acetyl-CoA + CO2 + 2 H+ <=> 2 Oxidized ferredoxin + Pyruvate + CoA (R01196, EC 1.2.7.1). Catalysed by pyruvate-ferredoxin/flavodoxin oxidoreductase: STBHUCCB_16520. Alternatively: Pyruvate + CoA + Oxidized flavodoxin <=> Acetyl-CoA + CO2 + Reduced flavodoxin (R10866, EC 1.2.8.1). Catalysed by pyruvate-ferredoxin/flavodoxin oxidoreductase: STBHUCCB_16520.
Step 4: Enzyme N6-(dihydrolipoyl)lysine <=> Enzyme N6-(lipoyl)lysine. Enzyme N6-(dihydrolipoyl)lysine + NAD+ <=> Enzyme N6-(lipoyl)lysine + NADH + H+ (R07618, EC 1.8.1.4). Catalysed by dihydrolipoyl dehydrogenase: STBHUCCB_1780.

## Lipoic acid biosynthesis, plants and bacteria, octanoyl-ACP => dihydrolipoyl-E2/H (module M00881, complete in this genome)
Step 1: Octanoyl-[acp] => [Lipoyl-carrier protein E2]-N6-octanoyl-L-lysine. Octanoyl-[acp] + Lipoyl-carrier protein E2 <=> [Lipoyl-carrier protein E2]-N6-octanoyl-L-lysine + Acyl-carrier protein (R12427, EC 2.3.1.181). Catalysed by lipoyl(octanoyl) transferase: STBHUCCB_23590.
Step 2: [Lipoyl-carrier protein E2]-N6-octanoyl-L-lysine => Enzyme N6-(dihydrolipoyl)lysine. [Lipoyl-carrier protein E2]-N6-octanoyl-L-lysine + [Fe-S] cluster scaffold protein carrying a [4Fe-4S]2+ cluster + 2 S-Adenosyl-L-methionine + 2 Reduced [2Fe-2S] ferredoxin + 8 H+ <=> Enzyme N6-(dihydrolipoyl)lysine + [Fe-S] cluster scaffold protein + 2 Hydrogen sulfide + 4 Fe2+ + 2 L-Methionine + 2 5'-Deoxyadenosine + 2 Oxidized [2Fe-2S] ferredoxin (R12423, EC 2.8.1.8). Catalysed by lipoyl synthase: STBHUCCB_23620.
Step 3: From the substrate of step 1: Octanoyl-[acp] => [Glycine cleavage system H]-N6-octanoyl-L-lysine. Octanoyl-[acp] + Glycine cleavage system H <=> [Glycine cleavage system H]-N6-octanoyl-L-lysine + Acyl-carrier protein (R12428, EC 2.3.1.181). Catalysed by lipoyl(octanoyl) transferase: STBHUCCB_23590.
Step 4: [Glycine cleavage system H]-N6-octanoyl-L-lysine => Dihydrolipoylprotein. [Glycine cleavage system H]-N6-octanoyl-L-lysine + [Fe-S] cluster scaffold protein carrying a [4Fe-4S]2+ cluster + 2 S-Adenosyl-L-methionine + 2 Reduced [2Fe-2S] ferredoxin + 8 H+ <=> Dihydrolipoylprotein + [Fe-S] cluster scaffold protein + 2 Hydrogen sulfide + 4 Fe2+ + 2 L-Methionine + 2 5'-Deoxyadenosine + 2 Oxidized [2Fe-2S] ferredoxin (R12424, EC 2.8.1.8). Catalysed by lipoyl synthase: STBHUCCB_23620.

## Glycine cleavage system (module M00621, complete in this genome)
Step 1: Glycine + Lipoylprotein <=> [Protein]-S8-aminomethyldihydrolipoyllysine + CO2 (R03425, EC 1.4.4.2). Catalysed by glycine cleavage system P protein (glycine dehydrogenase): STBHUCCB_31310.
Step 2: [Protein]-S8-aminomethyldihydrolipoyllysine + Tetrahydrofolate <=> Dihydrolipoylprotein + 5,10-Methylenetetrahydrofolate + Ammonia (R04125, EC 2.1.2.10). Catalysed by glycine cleavage system T protein (aminomethyltransferase): STBHUCCB_31330.
Step 3: Dihydrolipoylprotein <=> Lipoylprotein. Dihydrolipoylprotein + NAD+ <=> Lipoylprotein + NADH + H+ (R03815, EC 1.8.1.4). Catalysed by dihydrolipoyl dehydrogenase: STBHUCCB_1780.
Step 4: From the substrate of step 2: Glycine + Tetrahydrofolate => Ammonia + 5,10-Methylenetetrahydrofolate. Glycine + Tetrahydrofolate + NAD+ <=> 5,10-Methylenetetrahydrofolate + Ammonia + CO2 + NADH + H+ (R01221, EC 1.4.1.27). Catalysed by glycine cleavage system P protein (glycine dehydrogenase): STBHUCCB_31310; dihydrolipoyl dehydrogenase: STBHUCCB_1780; glycine cleavage system T protein (aminomethyltransferase): STBHUCCB_31330.

## Further reactions
* 2-Oxoglutarate + Thiamin diphosphate => 3-Carboxy-1-hydroxypropyl-ThPP. 2-Oxoglutarate + Thiamin diphosphate <=> 3-Carboxy-1-hydroxypropyl-ThPP + CO2 (R00621, EC 1.2.4.2). Catalysed by 2-oxoglutarate dehydrogenase E1 component: STBHUCCB_22670.
* 3-Carboxy-1-hydroxypropyl-ThPP + Enzyme N6-(lipoyl)lysine <=> [Dihydrolipoyllysine-residue succinyltransferase] S-succinyldihydrolipoyllysine + Thiamin diphosphate (R03316, EC 1.2.4.2). Catalysed by 2-oxoglutarate dehydrogenase E1 component: STBHUCCB_22670.
* [Dihydrolipoyllysine-residue succinyltransferase] S-glutaryldihydrolipoyllysine => Enzyme N6-(dihydrolipoyl)lysine + Glutaryl-CoA. Glutaryl-CoA + Enzyme N6-(dihydrolipoyl)lysine <=> CoA + [Dihydrolipoyllysine-residue succinyltransferase] S-glutaryldihydrolipoyllysine (R02571, EC 2.3.1.61). Catalysed by 2-oxoglutarate dehydrogenase E2 component (dihydrolipoamide succinyltransferase): STBHUCCB_22660.
* [Dihydrolipoyllysine-residue succinyltransferase] S-succinyldihydrolipoyllysine => Succinyl-CoA + Enzyme N6-(dihydrolipoyl)lysine. Succinyl-CoA + Enzyme N6-(dihydrolipoyl)lysine <=> CoA + [Dihydrolipoyllysine-residue succinyltransferase] S-succinyldihydrolipoyllysine (R02570, EC 2.3.1.61). Catalysed by 2-oxoglutarate dehydrogenase E2 component (dihydrolipoamide succinyltransferase): STBHUCCB_22660.
* (R)-Lipoate => Lipoyl-AMP. ATP + (R)-Lipoate <=> Diphosphate + Lipoyl-AMP (R07770, EC 6.3.1.20). Catalysed by lipoate---protein ligase: STBHUCCB_48700.
* Octanoic acid => [Lipoyl-carrier protein E2]-N6-octanoyl-L-lysine. ATP + Octanoic acid + Lipoyl-carrier protein E2 <=> [Lipoyl-carrier protein E2]-N6-octanoyl-L-lysine + AMP + Diphosphate (R12429, EC 6.3.1.20). Catalysed by lipoate---protein ligase: STBHUCCB_48700.
* (R)-Lipoate => Lipoylprotein. ATP + (R)-Lipoate + Glycine cleavage system H <=> Lipoylprotein + AMP + Diphosphate (R12433, EC 6.3.1.20). Catalysed by lipoate---protein ligase: STBHUCCB_48700.
* Dihydrolipoate => Dihydrolipoyl-AMP. ATP + Dihydrolipoate <=> Dihydrolipoyl-AMP + Diphosphate (R12434). Catalysed by lipoate---protein ligase: STBHUCCB_48700.
* (R)-Lipoate => Enzyme N6-(lipoyl)lysine. ATP + (R)-Lipoate + Lipoyl-carrier protein E2 <=> Enzyme N6-(lipoyl)lysine + AMP + Diphosphate (R12449, EC 6.3.1.20). Catalysed by lipoate---protein ligase: STBHUCCB_48700.

## Modules complete in this genome
* Glycine cleavage system (M00621)
* Pyruvate oxidation, pyruvate => acetyl-CoA (M00307)
* Lipoic acid biosynthesis, plants and bacteria, octanoyl-ACP => dihydrolipoyl-E2/H (M00881)
